One subsystem of SRR22360824_bin.17 (ParkinsonLab/Chicken_microbiome), a genome-scale metabolic model of an organism or community that the file does not name: 5 reactions and 1 gene.

1. alpha-amylase, EC 3.2.1.1
   Starch <-> Dextrin  (cytosol)
   Genes: k141_118127_10469_9027

2. alpha or beta glcosidase (acting on maltotridecaose), EC 3.2.1.1
   Maltotridecaose-e0 + 6 H2O -> 6 Maltose + D-Glucose  (extracellular space)
   Genes: k141_118127_10469_9027

3. alpha or beta glcosidase (acting on maltooctaose), EC 3.2.1.1
   3 H2O + Maltooctaose-e0 -> 4 Maltose  (extracellular space)
   Genes: k141_118127_10469_9027

4. alpha or beta glcosidase (acting on maltohexose), EC 3.2.1.1
   2 H2O + Maltohexaose-e0 -> 3 Maltose  (extracellular space)
   Genes: k141_118127_10469_9027

5. alpha or beta glcosidase (acting on maltoundecaose), EC 3.2.1.1
   5 H2O + Maltoundecaose-e0 -> 5 Maltose + D-Glucose  (extracellular space)
   Genes: k141_118127_10469_9027

Subsystem: EXC-STARCH-N27